pyruvate decarboxylation to acetyl CoA in Klebsiella pneumoniae subsp. pneumoniae HS11286
Subsystem of Klebsiella_pneumoniae_subsp._pneumoniae_HS11286_Metacyc (JunGeng/Microbiota-D3), a genome-scale metabolic model of Klebsiella pneumoniae subsp. pneumoniae HS11286. It holds 3 reactions and 6 genes.

1. dihydrolipoamide dehydrogenase;lipoate acetyltransferase N6-(dihydrolipoyl)lysine:NAD+ oxidoreductase;dihydrolipoyl dehydrogenase, EC 1.8.1.4
   NAD+ + Pyruvate-dehydrogenase-dihydrolipoate -> NADH + H+ + Pyruvate-dehydrogenase-lipoate  (system)
   Genes: KPHS_08400 or KPHS_09950 or KPHS_p200270
   Evidence: PMID 13767908, 13471525, 16746974, 10966480

2. pyruvate dehydrogenase;pyruvate dehydrogenase (lipoamide);pyruvate:[dihydrolipoyllysine-residue acetyltransferase]-lipoyllysine 2-oxidoreductase, EC 1.2.4.1
   H+ + pyruvate + Pyruvate-dehydrogenase-lipoate -> CO2 + Pyruvate-dehydrogenase-acetylDHlipoyl  (system)
   Genes: KPHS_08380

3. dihydrolipoyllysine-residue acetyltransferase;dihydrolipoamide acetyltransferase;lipoate acetyltransferase, EC 2.3.1.12
   coenzyme A + Pyruvate-dehydrogenase-acetylDHlipoyl -> acetyl-CoA + Pyruvate-dehydrogenase-dihydrolipoate  (system)
   Genes: KPHS_08390 or KPHS_09960